The Consensus Genome-Scale Metabolic Model of Yeast (vttresearch/Comp2GPR): Valine, leucine and isoleucine metabolism
Organism: Saccharomyces cerevisiae S288C
23 reactions and 12 genes.

reaction | equation | compartment | EC | gene rule | PMID
2-aceto-2-hydroxybutanoate synthase | 2-oxobutanoate + H+ + pyruvate → (S)-2-acetyl-2-hydroxybutanoate + carbon dioxide | mitochondrion | 2.2.1.6 | ILV2 and ILV6 | 8972574
ketol-acid reductoisomerase (2-aceto-2-hydroxybutanoate) | (S)-2-acetyl-2-hydroxybutanoate + H+ + NADPH → (2R,3R)-2,3-dihydroxy-3-methylpentanoate + NADP(+) | mitochondrion | 1.1.1.86 | ILV5 | 3027658
dihydroxy-acid dehydratase (2,3-dihydroxy-3-methylpentanoate) | (2R,3R)-2,3-dihydroxy-3-methylpentanoate → (S)-3-methyl-2-oxopentanoate + H2O | mitochondrion | 4.2.1.9 | ILV3 | 14576278
isoleucine transaminase | 2-oxoglutarate + L-isoleucine ⇌ (S)-3-methyl-2-oxopentanoate + L-glutamate | mitochondrion | 2.6.1.42 | BAT1 | 8798704
leucine transaminase | 2-oxoglutarate + L-leucine ⇌ 4-methyl-2-oxopentanoate + L-glutamate | mitochondrion | 2.6.1.42 | BAT1 | 8798704
valine transaminase, mitochondiral | 2-oxoglutarate + L-valine ⇌ 3-methyl-2-oxobutanoate + L-glutamate | mitochondrion | 2.6.1.42 | BAT1 | 9748245
2-isopropylmalate synthase | 3-methyl-2-oxobutanoate + acetyl-CoA + H2O → 2-isopropylmalate + coenzyme A + H+ | mitochondrion | 2.3.3.13 | LEU4 | 6090272
2-oxo-4-methyl-3-carboxypentanoate decarboxylation | (2S)-2-isopropyl-3-oxosuccinate + H+ → 4-methyl-2-oxopentanoate + carbon dioxide | mitochondrion | 2.6.1.42 | - | -
3-isopropylmalate dehydratase | (2R,3S)-3-isopropylmalate ⇌ 2-isopropylmaleic acid + H2O | cytoplasm | 4.2.1.33 | LEU1 | 3071717
2-isopropylmalate hydratase | 2-isopropylmaleic acid + H2O ⇌ 2-isopropylmalate | cytoplasm | 4.2.1.33 | LEU1 | 3071717
3-isopropylmalate dehydrogenase | (2R,3S)-3-isopropylmalate + NAD → (2S)-2-isopropyl-3-oxosuccinate + H+ + NADH | cytoplasm | 1.1.1.85 | LEU2 | 6297759
2-oxo-4-methyl-3-carboxypentanoate decarboxylation | (2S)-2-isopropyl-3-oxosuccinate + H+ → 4-methyl-2-oxopentanoate + carbon dioxide | cytoplasm | 2.6.1.42 | - | -
leucine transaminase | 2-oxoglutarate + L-leucine ⇌ 4-methyl-2-oxopentanoate + L-glutamate | cytoplasm | 2.6.1.42 | BAT2 | 9748245
isoleucine transaminase | 2-oxoglutarate + L-isoleucine ⇌ (S)-3-methyl-2-oxopentanoate + L-glutamate | cytoplasm | 2.6.1.42 | BAT2 | 8798704
valine transaminase | 2-oxoglutarate + L-valine ⇌ 3-methyl-2-oxobutanoate + L-glutamate | cytoplasm | 2.6.1.42 | BAT2 | 9748245
2-isopropylmalate synthase | 3-methyl-2-oxobutanoate + acetyl-CoA + H2O → 2-isopropylmalate + coenzyme A + H+ | cytoplasm | 2.3.3.13 | LEU4 or LEU9 | 6090272
acetolactate synthase | H+ + 2 pyruvate → 2-acetyllactic acid + carbon dioxide | mitochondrion | 2.2.1.6 | ILV2 and ILV6 | 8972574
acetohydroxy acid isomeroreductase | 2-acetyllactic acid + H+ + NADPH → (R)-2,3-dihydroxy-3-methylbutanoate + NADP(+) | mitochondrion | 1.1.1.86 | ILV5 | 8972574
dihydroxy-acid dehydratase (2,3-dihydroxy-3-methylbutanoate) | (R)-2,3-dihydroxy-3-methylbutanoate → 3-methyl-2-oxobutanoate + H2O | mitochondrion | 4.2.1.9 | ILV3 | 14576278
3-Hydroxy-2-methylpropanoyl-CoA hydrolase | H2O + 3-hydroxy-2-methylpropanoyl-CoA → coenzyme A + H+ + 3-hydroxy-2-methylpropanoate | mitochondrion | 3.1.2.4 | EHD3 | -
(S)-Methylmalonate semialdehyde:NAD+ oxidoreductase | H2O + NAD + (S)-Methylmalonate semialdehyde ⇌ 2 H+ + NADH + Methylmalonate | cytoplasm | 1.2.1.3 | HFD1 | -
(2R,3S)-3-methylmalate:NAD+ oxidoreductase | NAD + (2R,3S)-3-methylmalate → 2-oxobutanoate + carbon dioxide + NADH | cytoplasm | 1.1.1.-, 1.1.1.85 | - | -
(S)-3-hydroxyisobutyryl-CoA hydrolase | H2O + 3-hydroxyisobutyryl-CoA ⇌ coenzyme A + H+ + 3-hydroxyisobutyrate | mitochondrion | 3.1.2.4 | EHD3 | -

Genes: ILV2, ILV6, LEU1, LEU4, LEU9, LEU2, ILV5, ILV3, BAT2, BAT1, EHD3, HFD1